Glyoxylate and dicarboxylate metabolism in Staphylococcus succinus 14BME20
Subsystem of EMBL GEMs Staphylococcus succinus 14BME20, a genome-scale metabolic model of Staphylococcus succinus 14BME20. It holds 3 reactions and 2 genes.
The model file names no subsystems; reactions are grouped by the subsystem or pathway that their identifiers have in BiGG, VMH, KEGG or MetaCyc, so a group may be only a fragment of its pathway.

1. Glyoxylate oxidase
   Glyoxylate + H2O + NAD+ → 2 H+ + NADH + Oxalate  (cytosol)
   Genes: WP_073505383.1

2. Glycine oxidase, EC 1.4.3.19, 1.4.3.3
   Glycine + H2O + O2 → Glyoxylate + Hydrogen peroxide + Ammonium  (cytosol)
   Genes: WP_073505346.1

3. Serine-glyoxilate aminotransferase, EC 2.6.1.45
   Glyoxylate + L-Serine ⇌ Glycine + Hydroxypyruvate  (cytosol)